Generated by homology with MetaCyc database (JunGeng/Microbiota-D3): glycolysis III (from glucose)
Organism: Veillonella sp. oral taxon 158 str. F0412
8 reactions and 8 genes.

- D-glyceraldehyde 3-phosphate + NAD+ + phosphate <-> 3-phospho-D-glyceroyl-phosphate + NADH + H+ in the system. glyceraldehyde-3-phosphate dehydrogenase;NAD-dependent glyceraldehyde-3-phosphate dehydrogenase;NAD+-dependent glyceraldehyde-3-phosphate dehydrogenase;glyceraldehyde 3-phosphate dehydrogenase (EC 1.2.1.12), encoded by WP_009351659.1. Rhea 10303; KEGG R01061.
- ATP + 3-phospho-D-glycerate <-> ADP + 3-phospho-D-glyceroyl-phosphate in the system. phosphoglycerate kinase;3-phosphoglycerate kinase (EC 2.7.2.3), encoded by WP_043005960.1. Rhea 14804; KEGG R01512.
- 2-phospho-D-glycerate <-> 3-phospho-D-glycerate in the system. 2,3-bisphosphoglycerate-independent phosphoglycerate mutase;2,3-bisphosphoglycerate-dependent phosphoglycerate mutase;cofactor-independent phosphoglycerate mutase (EC 5.4.2.12), encoded by WP_009352576.1. Rhea 15904; KEGG R01518.
- 2-phospho-D-glycerate <-> phosphoenolpyruvate + H2O in the system. enolase;phosphoglycerate enolase;phosphopyruvate hydratase (EC 4.2.1.11), encoded by WP_009351620.1. Rhea 10167; KEGG R00658.
- ADP + phosphoenolpyruvate + H+ -> ATP + pyruvate in the system. pyruvate kinase (EC 2.7.1.40), encoded by WP_009351275.1. Rhea 18157; KEGG R00200.
- D-glyceraldehyde 3-phosphate <-> glycerone phosphate in the system. triose phosphate isomerase;D-glyceraldehyde-3-phosphate aldose-ketose-isomerase;triosephosphate isomerase;triose-phosphate isomerase (EC 5.3.1.1), encoded by WP_009351633.1 or WP_043005960.1. Rhea 18588; KEGG R01015.
- D-glucose-6-phosphate <-> beta-D-fructofuranose 6-phosphate in the system. phosphohexose isomerase;phosphoglucose isomerase;glucose-6-phosphate isomerase;Glucose-6-phosphate isomerase;glucose 6-phosphate isomerase (EC 5.3.1.9), encoded by WP_009372081.1. Rhea 11819; KEGG R00771.
- ATP + beta-D-fructofuranose 6-phosphate -> ADP + beta-D-fructose 1,6-bisphosphate + H+ in the system. 6-phosphofructokinase;6-phosphofructose kinase (EC 2.7.1.11), encoded by WP_071587043.1. Rhea 16110; KEGG R00756.

Genes: WP_009351659.1, WP_071587043.1, WP_009352576.1, WP_009351620.1, WP_009351633.1, WP_043005960.1, WP_009372081.1, WP_009351275.1